One subsystem of AGORA2 Staphylococcus aureus M1037, a genome-scale metabolic model of Staphylococcus aureus M1037, version 2.01: 23 reactions and 14 genes.

- 2 ATP + L-glutamine + H2O + Bicarbonate -> 2 ADP + Carbamoyl phosphate + L-glutamate + 2 H+ + phosphate in the cytosol. Carbamoyl-Phosphate Synthase (Glutamine-Hydrolysing) (EC 6.3.5.5), encoded by 1158712.3.1070_4.peg or 1158712.3.1071_1.peg. Rhea 18636; KEGG R00575; MetaNetX MNXR96485.
- L-aspartate + Carbamoyl phosphate -> N-Carbamoyl-L-aspartate + H+ + phosphate in the cytosol. aspartate carbamoyltransferase (EC 2.1.3.2), encoded by 1158712.3.1068_5.peg. Rhea 20016; KEGG R01397; MetaNetX MNXR96080.
- (S)-dihydroorotate + H2O <-> N-Carbamoyl-L-aspartate + H+ in the cytosol. Dihydroorotase (EC 3.5.2.3), encoded by 1158712.3.1069_6.peg. Rhea 24299; KEGG R01993; MetaNetX MNXR97428.
- ATP + L-glutamine + H2O + UTP -> ADP + CTP + L-glutamate + 2 H+ + phosphate in the cytosol. CTP Synthase (Glutamine) (EC 6.3.4.2), encoded by 1158712.3.2040_19.peg. Rhea 26429; KEGG R00573; MetaNetX MNXR96945.
- (S)-dihydroorotate + Ubiquinone-8 -> Orotate + Ubiquinol-8 in the cytosol. dihydoorotic acid dehydrogenase (quinone8) (EC 1.3.5.2), encoded by 1158712.3.2493_12.peg. MetaNetX MNXR68704.
- Orotate + 5-Phospho-alpha-D-ribose 1-diphosphate -> Orotidine 5-phosphate + Diphosphate in the cytosol. Orotidine-5-phosphate pyrophosphate phosphoribosyltransferase (EC 2.4.2.10), encoded by 1158712.3.1073_13.peg. MetaNetX MNXR69599.
- H+ + Orotidine 5-phosphate -> CO2 + UMP in the cytosol. Orotidine-5-Phosphate Decarboxylase (EC 4.1.1.23), encoded by 1158712.3.1072_14.peg. Rhea 11599; KEGG R00965; MetaNetX MNXR102190.
- (S)-dihydroorotate + Menaquinone 8 -> Menaquinol 8 + Orotate in the cytosol. dihydroorotic acid (menaquinone-8) (EC 1.3.5.2), encoded by 1158712.3.2493_12.peg. MetaNetX MNXR26702.
- ATP + Uridine -> ADP + H+ + UMP in the cytosol. Uridine Kinase (ATP:Uridine) (EC 2.7.1.213, 2.7.1.48), encoded by U5A_RS11465. KEGG R00964; MetaNetX MNXR105162.
- Cytidine + dCTP -> CMP + dCDP + H+ in the cytosol. cytidine kinase (dCTP:Cytidine) (EC 2.7.1.48), encoded by U5A_RS11465. MetaNetX MNXR73903.
- Cytidine + dUTP -> CMP + dUDP + H+ in the cytosol. cytidine kinase (dUTP:Cytidine) (EC 2.7.1.48), encoded by U5A_RS11465. MetaNetX MNXR73904.
- Cytidine + dATP -> CMP + dADP + H+ in the cytosol. cytidine kinase (dATP:Cytidine) (EC 2.7.1.48), encoded by U5A_RS11465. MetaNetX MNXR59265.
- Cytidine + dGTP -> CMP + dGDP + H+ in the cytosol. cytidine kinase (dGTP:Cytidine) (EC 2.7.1.48), encoded by U5A_RS11465. MetaNetX MNXR73843.
- Cytidine + dTTP -> CMP + dTDP + H+ in the cytosol. cytidine kinase (dTTP:Cytidine) (EC 2.7.1.48), encoded by U5A_RS11465. MetaNetX MNXR73844.
- GTP + Uridine -> GDP + H+ + UMP in the cytosol. uridine kinase (GTP:Uridine) (EC 2.7.1.48), encoded by U5A_RS11465. KEGG R00968; MetaNetX MNXR105163.
- ITP(3-) + Uridine -> H+ + IDP(3-) + UMP in the cytosol. uridine kinase (ITP:Uridine) (EC 2.7.1.48), encoded by U5A_RS11465. KEGG R00970; MetaNetX MNXR105164.
- Uridine + UTP -> H+ + UDP + UMP in the cytosol. uridine kinase (UTP:Uridine) (EC 2.7.1.48), encoded by U5A_RS11465. MetaNetX MNXR73712.
- dCTP + Uridine -> dCDP + H+ + UMP in the cytosol. uridine kinase (dCTP:Uridine) (EC 2.7.1.48), encoded by U5A_RS11465. MetaNetX MNXR73895.
- dUTP + Uridine -> dUDP + H+ + UMP in the cytosol. uridine kinase (dUTP:Uridine) (EC 2.7.1.48), encoded by U5A_RS11465. MetaNetX MNXR73896.
- dATP + Uridine -> dADP + H+ + UMP in the cytosol. uridine kinase (dATP:Uridine) (EC 2.7.1.48), encoded by U5A_RS11465. MetaNetX MNXR59266.
- dGTP + Uridine -> dGDP + H+ + UMP in the cytosol. uridine kinase (dGTP:Uridine) (EC 2.7.1.48), encoded by U5A_RS11465. MetaNetX MNXR73814.
- dTTP + Uridine -> dTDP + H+ + UMP in the cytosol. uridine kinase (dTTP:Uridine) (EC 2.7.1.48), encoded by U5A_RS11465. MetaNetX MNXR73845.
- alpha-D-Ribose 5-phosphate + uracil <-> H2O + Pseudouridine 5-phosphate in the cytosol. yUMP synthetase (EC 4.2.1.70), encoded by (U5A_RS09805 and U5A_RS14825) or (unknown gene and U5A_RS09435 and U5A_RS10890 and unknown gene and U5A_RS12175 and unknown gene). MetaNetX MNXR70083.

Subsystem: Pyrimidine synthesis